Nucleotide metabolism - Clostridium botulinum H04402 065
KEGG pathway cbj01232
Organism: Clostridium botulinum H04402 065 (Prokaryotes > Bacteria > Clostridia > Clostridium)
Derived from the reference map by orthology, which does not show that the pathway is active here.
Class: Pathway map

[Adenine ribonucleotide degradation, AMP => Urate (module M00958, complete in this genome)]
1. AMP => IMP. Reaction R00181. No gene is listed for this step.
2. IMP => Inosine. IMP + H2O <=> Inosine + Orthophosphate (R01126, EC 3.1.3.5). Catalysed by 5'/3'-nucleotidase: H04402_00222.
3. From the substrate of step 1: AMP => Adenosine. AMP + H2O <=> Adenosine + Orthophosphate (R00183, EC 3.1.3.5). Catalysed by 5'/3'-nucleotidase: H04402_00222.
4. Adenosine => Inosine. Adenosine + H2O <=> Inosine + Ammonia (R01560, EC 3.5.4.4). Catalysed by adenosine deaminase: H04402_01063; purine-nucleoside/S-methyl-5'-thioadenosine phosphorylase / adenosine deaminase: H04402_02561.
5. Inosine <=> Hypoxanthine. Inosine + Orthophosphate <=> Hypoxanthine + alpha-D-Ribose 1-phosphate (R01863, EC 2.4.2.1). Catalysed by purine-nucleoside phosphorylase: H04402_01861; purine-nucleoside/S-methyl-5'-thioadenosine phosphorylase / adenosine deaminase: H04402_02561; purine/pyrimidine-nucleoside phosphorylase: H04402_03268.
6. Hypoxanthine => Xanthine. Hypoxanthine + NAD+ + H2O <=> Xanthine + NADH + H+ (R01768, EC 1.17.1.4). Catalysed by xanthine dehydrogenase molybdenum-binding subunit: H04402_01356; xanthine dehydrogenase FAD-binding subunit: H04402_01357; xanthine dehydrogenase iron-sulfur-binding subunit: H04402_01358.
7. Xanthine => Urate. Xanthine + NAD+ + H2O <=> Urate + NADH + H+ (R02103, EC 1.17.1.4). Catalysed by xanthine dehydrogenase molybdenum-binding subunit: H04402_01356; xanthine dehydrogenase FAD-binding subunit: H04402_01357; xanthine dehydrogenase iron-sulfur-binding subunit: H04402_01358.

[Guanine ribonucleotide degradation, GMP => Urate (module M00959, complete in this genome)]
1. GMP => Guanosine. GMP + H2O <=> Guanosine + Orthophosphate (R01227, EC 3.1.3.5). Catalysed by 5'/3'-nucleotidase: H04402_00222.
2. Guanosine <=> Guanine. Guanosine + Orthophosphate <=> Guanine + alpha-D-Ribose 1-phosphate (R02147, EC 2.4.2.1). Catalysed by purine-nucleoside phosphorylase: H04402_01861; purine-nucleoside/S-methyl-5'-thioadenosine phosphorylase / adenosine deaminase: H04402_02561; purine/pyrimidine-nucleoside phosphorylase: H04402_03268.
3. Guanine => Xanthine. Guanine + H2O <=> Xanthine + Ammonia (R01676, EC 3.5.4.3). Catalysed by guanine deaminase: H04402_01359.
4. Xanthine => Urate. Reaction R02103 (H04402_01356, H04402_01357, H04402_01358), as in step 7 of module M00958.

[Pyrimidine deoxyribonucleotide biosynthesis, UDP => dTTP (module M00938, partly present)]
1. UDP <=> dUDP. dUDP + Thioredoxin disulfide + H2O <=> Thioredoxin + UDP (R02018, EC 1.17.4.1). Catalysed by ribonucleoside-diphosphate reductase alpha chain: H04402_02895; ribonucleoside-diphosphate reductase beta chain: H04402_02893.
2. dUDP <=> dUTP. Reaction R02331. No gene is listed for this step.
3. dUTP => dUMP. dUTP + H2O <=> dUMP + Diphosphate (R02100, EC 3.6.1.23). Catalysed by dUTP diphosphatase: H04402_01304.
4. dUMP => dTMP. dUMP + 5,10-Methylenetetrahydrofolate <=> Dihydrofolate + dTMP (R02101, EC 2.1.1.45). Catalysed by thymidylate synthase: H04402_00826. Alternatively: 5,10-Methylenetetrahydrofolate + dUMP + NADPH + H+ <=> Tetrahydrofolate + dTMP + NADP+ (R06613, EC 2.1.1.148). Catalysed by thymidylate synthase (FAD): H04402_03603.
5. dTMP => dTDP. ATP + dTMP <=> ADP + dTDP (R02094, EC 2.7.4.9). Catalysed by dTMP kinase: H04402_00049.
6. dTDP <=> dTTP. Reaction R02093. No gene is listed for this step.

[Guanine ribonucleotide biosynthesis, IMP => GDP,GTP (module M00050, partly present)]
1. IMP => Xanthosine 5'-phosphate. IMP + NAD+ + H2O <=> Xanthosine 5'-phosphate + NADH + H+ (R01130, EC 1.1.1.205). Catalysed by IMP dehydrogenase: H04402_03381.
2. Xanthosine 5'-phosphate => GMP. ATP + Xanthosine 5'-phosphate + Ammonia <=> AMP + Diphosphate + GMP (R01230, EC 6.3.5.2). Catalysed by GMP synthase (glutamine-hydrolysing): H04402_03380. Alternatively: ATP + Xanthosine 5'-phosphate + L-Glutamine + H2O <=> AMP + Diphosphate + GMP + L-Glutamate (R01231, EC 6.3.5.2). Catalysed by GMP synthase (glutamine-hydrolysing): H04402_03380.
3. GMP <=> GDP. ATP + GMP <=> ADP + GDP (R00332, EC 2.7.4.8). Catalysed by guanylate kinase: H04402_02543.
4. GDP <=> GTP. Reaction R00330. No gene is listed for this step.

[Deoxyribonucleotide biosynthesis, ADP/GDP/CDP/UDP => dATP/dGTP/dCTP/dUTP (module M00053, partly present)]
1. ADP => dADP. dADP + Thioredoxin disulfide + H2O <=> Thioredoxin + ADP (R02017, EC 1.17.4.1). Catalysed by ribonucleoside-diphosphate reductase alpha chain: H04402_02895; ribonucleoside-diphosphate reductase beta chain: H04402_02893.
2. dADP <=> dATP. Reaction R01137. No gene is listed for this step.
3. New starting compound: GDP => dGDP. dGDP + Thioredoxin disulfide + H2O <=> GDP + Thioredoxin (R02019, EC 1.17.4.1). Catalysed by ribonucleoside-diphosphate reductase alpha chain: H04402_02895; ribonucleoside-diphosphate reductase beta chain: H04402_02893.
4. dGDP <=> dGTP. Reaction R01857. No gene is listed for this step.
5. New starting compound: CDP => dCDP. dCDP + Thioredoxin disulfide + H2O <=> Thioredoxin + CDP (R02024, EC 1.17.4.1). Catalysed by ribonucleoside-diphosphate reductase alpha chain: H04402_02895; ribonucleoside-diphosphate reductase beta chain: H04402_02893.
6. dCDP <=> dCTP. Reaction R02326. No gene is listed for this step.
7. New starting compound: UDP <=> dUDP. Reaction R02018 (H04402_02895, H04402_02893), as in step 1 of module M00938.
8. dUDP <=> dUTP. Reaction R02331. No gene is listed for this step.

[Adenine ribonucleotide biosynthesis, IMP => ADP,ATP (module M00049, partly present)]
1. IMP => N6-(1,2-Dicarboxyethyl)-AMP. GTP + IMP + L-Aspartate <=> GDP + Orthophosphate + N6-(1,2-Dicarboxyethyl)-AMP (R01135, EC 6.3.4.4). Catalysed by adenylosuccinate synthase: H04402_03716.
2. N6-(1,2-Dicarboxyethyl)-AMP => AMP. N6-(1,2-Dicarboxyethyl)-AMP <=> Fumarate + AMP (R01083, EC 4.3.2.2). Catalysed by adenylosuccinate lyase: H04402_02421.
3. AMP <=> ADP. ATP + AMP <=> 2 ADP (R00127, EC 2.7.4.3). Catalysed by adenylate kinase: H04402_03562.
4. ADP <=> ATP. Reaction R00331. No gene is listed for this step.

[Pyrimidine ribonucleotide biosynthesis, UMP => UDP/UTP,CDP/CTP (module M00052, partly present)]
1. UMP <=> UDP. ATP + UMP <=> ADP + UDP (R00158, EC 2.7.4.22). Catalysed by uridylate kinase: H04402_02460.
2. UDP <=> UTP. Reaction R00156. No gene is listed for this step.
3. UTP => CTP. ATP + UTP + Ammonia <=> ADP + Orthophosphate + CTP (R00571, EC 6.3.4.2). Catalysed by CTP synthase: H04402_00123. Alternatively: ATP + UTP + L-Glutamine + H2O <=> ADP + Orthophosphate + CTP + L-Glutamate (R00573, EC 6.3.4.2). Catalysed by CTP synthase: H04402_00123.
4. CTP <=> CDP. Reaction R00570. No gene is listed for this step.

[Further reactions]
* Adenine <=> AMP. AMP + Diphosphate <=> Adenine + 5-Phospho-alpha-D-ribose 1-diphosphate (R00190, EC 2.4.2.7). Catalysed by adenine phosphoribosyltransferase: H04402_03132.
* Adenine => Hypoxanthine. Adenine + H2O <=> Hypoxanthine + Ammonia (R01244, EC 3.5.4.2). Catalysed by adenine deaminase: H04402_00285.
* Hypoxanthine => IMP. IMP + Diphosphate <=> Hypoxanthine + 5-Phospho-alpha-D-ribose 1-diphosphate (R01132, EC 2.4.2.8). Catalysed by hypoxanthine phosphoribosyltransferase: H04402_03153, H04402_03628.
* dGTP => Deoxyguanosine. dGTP + H2O <=> Deoxyguanosine + Triphosphate (R01856, EC 3.1.5.1). Catalysed by dGTPase: H04402_03026.
* dGMP => Deoxyguanosine. dGMP + H2O <=> Deoxyguanosine + Orthophosphate (R01968, EC 3.1.3.5). Catalysed by 5'/3'-nucleotidase: H04402_00222.
* Deoxyguanosine <=> Guanine. Deoxyguanosine + Orthophosphate <=> Guanine + 2-Deoxy-D-ribose 1-phosphate (R01969, EC 2.4.2.1). Catalysed by purine-nucleoside phosphorylase: H04402_01861.
* Guanine => GMP. GMP + Diphosphate <=> Guanine + 5-Phospho-alpha-D-ribose 1-diphosphate (R01229, EC 2.4.2.22, 2.4.2.8). Catalysed by hypoxanthine phosphoribosyltransferase: H04402_03153, H04402_03628; xanthine phosphoribosyltransferase: H04402_00326, H04402_01214.
* dGMP <=> dGDP. ATP + dGMP <=> ADP + dGDP (R02090, EC 2.7.4.8). Catalysed by guanylate kinase: H04402_02543.
* Cytosine => Uracil. Cytosine + H2O <=> Uracil + Ammonia (R00974, EC 3.5.4.1). Catalysed by cytosine/creatinine deaminase: H04402_02088.
* Uracil => UMP. UMP + Diphosphate <=> Uracil + 5-Phospho-alpha-D-ribose 1-diphosphate (R00966, EC 2.4.2.9). Catalysed by uracil phosphoribosyltransferase: H04402_00136; pyrimidine operon attenuation protein / uracil phosphoribosyltransferase: H04402_01548, H04402_02901.
* UMP => Uridine. UMP + H2O <=> Uridine + Orthophosphate (R00963, EC 3.1.3.5). Catalysed by 5'/3'-nucleotidase: H04402_00222.
* Uridine => UMP. ATP + Uridine <=> ADP + UMP (R00964, EC 2.7.1.48). Catalysed by uridine kinase: H04402_00185, H04402_02654.
* Uridine => UMP. GTP + Uridine <=> GDP + UMP (R00968, EC 2.7.1.48). Catalysed by uridine kinase: H04402_00185, H04402_02654.
* Uridine <=> Uracil. Uridine + Orthophosphate <=> Uracil + alpha-D-Ribose 1-phosphate (R01876, EC 2.4.2.2). Catalysed by pyrimidine-nucleoside phosphorylase: H04402_01860; purine/pyrimidine-nucleoside phosphorylase: H04402_03268.
* CMP => Cytidine. CMP + H2O <=> Cytidine + Orthophosphate (R00511, EC 3.1.3.5). Catalysed by 5'/3'-nucleotidase: H04402_00222.
* Cytidine => CMP. ATP + Cytidine <=> ADP + CMP (R00513, EC 2.7.1.48). Catalysed by uridine kinase: H04402_00185, H04402_02654.
* CMP <=> CDP. ATP + CMP <=> ADP + CDP (R00512, EC 2.7.4.25). Catalysed by CMP/dCMP kinase: H04402_01804.
* Cytidine => CMP. GTP + Cytidine <=> GDP + CMP (R00517, EC 2.7.1.48). Catalysed by uridine kinase: H04402_00185, H04402_02654.
* Cytidine => Uridine. Cytidine + H2O <=> Uridine + Ammonia (R01878, EC 3.5.4.5). Catalysed by cytidine deaminase: H04402_00244, H04402_03034.
* Cytidine <=> Cytosine. Cytidine + Orthophosphate <=> Cytosine + alpha-D-Ribose 1-phosphate (R02296, EC 2.4.2.2). Catalysed by pyrimidine-nucleoside phosphorylase: H04402_01860; purine/pyrimidine-nucleoside phosphorylase: H04402_03268.
* dCMP => dUMP. dCMP + H2O <=> dUMP + Ammonia (R01663, EC 3.5.4.12). Catalysed by dCMP deaminase: H04402_00137.
* dUMP => dUDP. ATP + dUMP <=> ADP + dUDP (R02098, EC 2.7.4.9). Catalysed by dTMP kinase: H04402_00049.
* dUMP => Deoxyuridine. dUMP + H2O <=> Deoxyuridine + Orthophosphate (R02102, EC 3.1.3.5). Catalysed by 5'/3'-nucleotidase: H04402_00222.
* Deoxyuridine => dUMP. ATP + Deoxyuridine <=> ADP + dUMP (R02099, EC 2.7.1.21). Catalysed by thymidine kinase: H04402_00127.
* dCMP => Deoxycytidine. dCMP + H2O <=> Deoxycytidine + Orthophosphate (R01664, EC 3.1.3.5). Catalysed by 5'/3'-nucleotidase: H04402_00222.
* dCMP <=> dCDP. ATP + dCMP <=> ADP + dCDP (R01665, EC 2.7.4.25). Catalysed by CMP/dCMP kinase: H04402_01804.
* Deoxycytidine => Deoxyuridine. Deoxycytidine + H2O <=> Deoxyuridine + Ammonia (R02485, EC 3.5.4.5). Catalysed by cytidine deaminase: H04402_00244, H04402_03034.
* dTMP => Thymidine. dTMP + H2O <=> Thymidine + Orthophosphate (R01569, EC 3.1.3.5). Catalysed by 5'/3'-nucleotidase: H04402_00222.
* Thymidine => dTMP. ATP + Thymidine <=> ADP + dTMP (R01567, EC 2.7.1.21). Catalysed by thymidine kinase: H04402_00127.
* Thymidine <=> Thymine. Thymidine + Orthophosphate <=> Thymine + 2-Deoxy-D-ribose 1-phosphate (R01570, EC 2.4.2.2). Catalysed by pyrimidine-nucleoside phosphorylase: H04402_01860; purine/pyrimidine-nucleoside phosphorylase: H04402_03268.
* dTTP => dTMP. dTTP + H2O <=> dTMP + Diphosphate (R11323, EC 3.6.1.-). Catalysed by nucleoside triphosphate pyrophosphatase: H04402_03098.
* Adenosine <=> Adenine. Adenosine + Orthophosphate <=> Adenine + alpha-D-Ribose 1-phosphate (R01561, EC 2.4.2.1). Catalysed by purine-nucleoside phosphorylase: H04402_01861; purine-nucleoside/S-methyl-5'-thioadenosine phosphorylase / adenosine deaminase: H04402_02561; purine/pyrimidine-nucleoside phosphorylase: H04402_03268.
* Xanthine => Xanthosine 5'-phosphate. Xanthosine 5'-phosphate + Diphosphate <=> Xanthine + 5-Phospho-alpha-D-ribose 1-diphosphate (R02142, EC 2.4.2.22, 2.4.2.8). Catalysed by hypoxanthine phosphoribosyltransferase: H04402_03153, H04402_03628; xanthine phosphoribosyltransferase: H04402_00326, H04402_01214.
* Xanthosine 5'-phosphate => Xanthosine. Xanthosine 5'-phosphate + H2O <=> Xanthosine + Orthophosphate (R02719, EC 3.1.3.5). Catalysed by 5'/3'-nucleotidase: H04402_00222.
* Xanthosine <=> Xanthine. Xanthosine + Orthophosphate <=> Xanthine + alpha-D-Ribose 1-phosphate (R02297, EC 2.4.2.1). Catalysed by purine-nucleoside phosphorylase: H04402_01861; purine/pyrimidine-nucleoside phosphorylase: H04402_03268.
* ATP => ADP. ATP + H2O <=> ADP + Orthophosphate (R00086, EC 3.6.1.15). Catalysed by nucleoside-triphosphatase: H04402_02984.
* ATP => dATP. ATP + Formate <=> dATP + CO2 + H2O (R11634, EC 1.1.98.6). Catalysed by ribonucleoside-triphosphate reductase (formate): H04402_00085.
* GTP => dGTP. GTP + Formate <=> dGTP + CO2 + H2O (R11633, EC 1.1.98.6). Catalysed by ribonucleoside-triphosphate reductase (formate): H04402_00085.
* UTP => UMP. UTP + H2O <=> UMP + Diphosphate (R00662, EC 3.6.1.-). Catalysed by nucleoside triphosphate pyrophosphatase: H04402_03098.
* UTP => dUTP. UTP + Formate <=> dUTP + CO2 + H2O (R11635, EC 1.1.98.6). Catalysed by ribonucleoside-triphosphate reductase (formate): H04402_00085.
* CTP => CMP. CTP + H2O <=> CMP + Diphosphate (R00515, EC 3.6.1.-). Catalysed by nucleoside triphosphate pyrophosphatase: H04402_03098.
* CTP => dCTP. CTP + Formate <=> dCTP + CO2 + H2O (R11636, EC 1.1.98.6). Catalysed by ribonucleoside-triphosphate reductase (formate): H04402_00085.
* XTP => Xanthosine 5'-phosphate. XTP + H2O <=> Xanthosine 5'-phosphate + Diphosphate (R02720, EC 3.6.1.66). Catalysed by XTP/dITP diphosphohydrolase: H04402_03347.
* dITP => 2'-Deoxyinosine 5'-phosphate. dITP + H2O <=> 2'-Deoxyinosine 5'-phosphate + Diphosphate (R03531, EC 3.6.1.66). Catalysed by XTP/dITP diphosphohydrolase: H04402_03347.
* 2'-Deoxyinosine 5'-phosphate => Deoxyinosine. 2'-Deoxyinosine 5'-phosphate + H2O <=> Deoxyinosine + Orthophosphate (R12958, EC 3.1.3.5). Catalysed by 5'/3'-nucleotidase: H04402_00222.
* Deoxyinosine <=> Hypoxanthine. Deoxyinosine + Orthophosphate <=> Hypoxanthine + 2-Deoxy-D-ribose 1-phosphate (R02748, EC 2.4.2.1). Catalysed by purine-nucleoside phosphorylase: H04402_01861.
* dAMP <=> dADP. ATP + dAMP <=> ADP + dADP (R01547, EC 2.7.4.3). Catalysed by adenylate kinase: H04402_03562.
* dAMP => Deoxyadenosine. dAMP + H2O <=> Deoxyadenosine + Orthophosphate (R02088, EC 3.1.3.5). Catalysed by 5'/3'-nucleotidase: H04402_00222.
* Deoxyadenosine => Deoxyinosine. Deoxyadenosine + H2O <=> Deoxyinosine + Ammonia (R02556, EC 3.5.4.4). Catalysed by adenosine deaminase: H04402_01063.
* Deoxyadenosine <=> Adenine. Deoxyadenosine + Orthophosphate <=> Adenine + 2-Deoxy-D-ribose 1-phosphate (R02557, EC 2.4.2.1). Catalysed by purine-nucleoside phosphorylase: H04402_01861.

[Modules complete in this genome]
* Guanine ribonucleotide degradation, GMP => Urate (M00959)
* Adenine ribonucleotide degradation, AMP => Urate (M00958)
